Riboflavin metabolism in Companilactobacillus heilongjiangensis
Subsystem of KBase model GCF_000831645.3, a genome-scale metabolic model of Companilactobacillus heilongjiangensis. It holds 9 reactions and 5 genes.
The model file names no subsystems; reactions are grouped by the subsystem or pathway that their identifiers have in BiGG, VMH, KEGG or MetaCyc, so a group may be only a fragment of its pathway.

1. D-ribulose 5-phosphate formate-lyase (L-3,4-dihydroxybutan-2-one 4-phosphate-forming), EC 4.1.99.12
   D-Ribulose5-phosphate -> Formate + H+ + 3-4-dihydroxy-2-butanone4-phosphate  (cytosol)
   Genes: JP39_RS06110
   KEGG R07281

2. 5-amino-6-(D-ribitylamino)uracil butanedionetransferase, EC 2.5.1.78
   4--1-D-Ribitylamino-5-aminouracil + 3-4-dihydroxy-2-butanone4-phosphate <-> 2 H2O + Phosphate + H+ + 6-7-Dimethyl-8--1-D-ribityllumazine  (cytosol)
   Genes: JP39_RS06105
   KEGG R04457

3. 6,7-Dimethyl-8-(1-D-ribityl)lumazine:6,7-dimethyl-8-(1-D-ribityl)lumazine 2,3-butanediyltransferase, EC 2.5.1.9
   H+ + 2 6-7-Dimethyl-8--1-D-ribityllumazine -> Riboflavin + 4--1-D-Ribitylamino-5-aminouracil  (cytosol)
   Genes: JP39_RS06115
   KEGG R00066

4. ATP:riboflavin 5'-phosphotransferase, EC 2.7.1.26
   ATP + Riboflavin <-> ADP + FMN + H+  (cytosol)
   Genes: JP39_RS06560
   KEGG R00549

5. ATP:FMN adenylyltransferase, EC 2.7.7.2
   ATP + FMN -> PPi + FAD  (cytosol)
   Genes: JP39_RS06560
   KEGG R00161

6. GTP 7,8-8,9-dihydrolase (diphosphate-forming), EC 3.5.4.25
   3 H2O + GTP -> PPi + Formate + 3 H+ + 2,5-Diamino-6-(5'-phosphoribosylamino)-4-pyrimidineone  (cytosol)
   Genes: JP39_RS06110
   KEGG R00425

7. 2,5-Diamino-6-hydroxy-4-(5-phosphoribosylamino)-pyrimidine 2-aminohydrolase, EC 3.5.4.26
   H2O + H+ + 2,5-Diamino-6-(5'-phosphoribosylamino)-4-pyrimidineone -> NH3 + 5-Amino-6--5-phosphoribosylaminouracil  (cytosol)
   Genes: JP39_RS06120
   KEGG R03459

8. 5-amino-6-(5-phosphoribitylamino)uracil:NADP+ 1'-oxidoreductase, EC 1.1.1.193
   NADP + 5-Amino-6--5-phosphoribitylaminouracil <-> NADPH + H+ + 5-Amino-6--5-phosphoribosylaminouracil  (cytosol)
   Genes: JP39_RS06120
   KEGG R03458

9. pyrimidine phosphatase, EC 3.1.3.-, 3.1.3.104
   H2O + 5-Amino-6--5-phosphoribitylaminouracil -> Phosphate + 4--1-D-Ribitylamino-5-aminouracil  (cytosol)
   KEGG R07280

Genes: JP39_RS06110, JP39_RS06560, JP39_RS06105, JP39_RS06115, JP39_RS06120